One subsystem of Gut microbiome atlas model msp_0189, a genome-scale metabolic model of Blautia sp. CAG:237 (metagenomic species pangenome msp_0189): 71 reactions.
The model file names no subsystems; reactions are grouped by the subsystem or pathway that their identifiers have in BiGG, VMH, KEGG or MetaCyc, so a group may be only a fragment of its pathway.

1. ATP phosphohydrolase (protein-secreting), EC 3.6.1.3, 3.6.1.5, 3.6.1.8, 3.6.1.15, 3.6.3.1, 3.6.3.2, 3.6.3.3, 3.6.3.4, 3.6.3.5, 3.6.3.6, 3.6.3.7, 3.6.3.8, 3.6.3.9, 3.6.3.10, 3.6.3.11, 3.6.3.12, 3.6.3.14, 3.6.3.15, 3.6.3.16, 3.6.3.17, 3.6.3.18, 3.6.3.19, 3.6.3.20, 3.6.3.21, 3.6.3.22, 3.6.3.23, 3.6.3.24, 3.6.3.25, 3.6.3.26, 3.6.3.27, 3.6.3.28, 3.6.3.29, 3.6.3.30, 3.6.3.31, 3.6.3.32, 3.6.3.33, 3.6.3.34, 3.6.3.35, 3.6.3.36, 3.6.3.37, 3.6.3.38, 3.6.3.39, 3.6.3.40, 3.6.3.41, 3.6.3.42, 3.6.3.43, 3.6.3.44, 3.6.3.46, 3.6.3.47, 3.6.3.48, 3.6.3.49, 3.6.3.50, 3.6.3.51, 3.6.3.52, 3.6.3.53, 3.6.4.1, 3.6.4.2, 3.6.4.3, 3.6.4.4, 3.6.4.5, 3.6.4.6, 3.6.4.7, 3.6.4.8, 3.6.4.9, 3.6.4.10, 3.6.4.11, 3.6.1.-
   H2O + ATP => ADP + Phosphate + H+  (cytosol)

2. ATP pyrophosphate-lyase (cyclizing), EC 4.6.1.1
   ATP => PPi + cAMP  (cytosol)

3. ATP:AMP phosphotransferase, EC 2.7.4.3
   ATP + AMP <=> 2 ADP  (cytosol)

4. ATP:carbamate phosphotransferase, EC 2.7.2.2
   ATP + CO2 + NH3 <=> ADP + H+ + Carbamoylphosphate  (cytosol)

5. AMP phosphoribohydrolase, EC 3.2.2.4
   H2O + AMP <=> ribose-5-phosphate + Adenine  (cytosol)

6. AMP:pyrophosphate phosphoribosyltransferase, EC 2.4.2.7, 2.4.2.8
   PRPP + Adenine => PPi + AMP  (cytosol)

7. Adenine aminohydrolase, EC 3.5.4.2
   H2O + H+ + Adenine => NH3 + HYXN  (cytosol)

8. IMP:pyrophosphate phosphoribosyltransferase, EC 2.4.2.8
   PRPP + HYXN => PPi + IMP  (cytosol)

9. Inosine 5'-monophosphate phosphohydrolase, EC 3.1.3.5, 3.1.3.5
   H2O + IMP => Phosphate + H+ + Inosine  (cytosol)

10. inosine:orthophosphate ribosyltransferase, EC 2.4.2.1, 2.4.2.15
   Phosphate + H+ + Inosine <=> HYXN + Ribose 1-phosphate  (cytosol)

11. Xanthine:NAD+ oxidoreductase, EC 1.17.1.4, 1.1.1.204
   H2O + NAD + HYXN <=> NADH + H+ + XAN  (cytosol)

12. xanthine:NAD+ oxidoreductase, EC 1.17.1.4, 1.1.1.204
   H2O + NAD + XAN => NADH + H+ + Urate  (cytosol)

13. XMP:pyrophosphate phosphoribosyltransferase, EC 2.4.2.22, 2.4.2.8
   PRPP + XAN => PPi + XMP  (cytosol)

14. IMP:NAD+ oxidoreductase, EC 1.1.1.205
   H2O + NAD + IMP <=> NADH + H+ + XMP  (cytosol)

15. Xanthosine-5'-phosphate:ammonia ligase (AMP-forming), EC 6.3.4.1, 6.3.5.2
   ATP + NH3 + XMP <=> PPi + AMP + H+ + GMP  (cytosol)

16. ATP:(d)GMP phosphotransferase, EC 2.7.4.8
   ATP + GMP <=> ADP + GDP  (cytosol)

17. Guanosine 5'-monophosphate phosphohydrolase, EC 3.1.3.5, 3.1.3.5
   H2O + GMP => Phosphate + H+ + Guanosine  (cytosol)

18. guanosine:orthophosphate ribosyltransferase, EC 2.4.2.1, 2.4.2.15
   Phosphate + H+ + Guanosine <=> Guanine + Ribose 1-phosphate  (cytosol)

19. GMP:pyrophosphate phosphoribosyltransferase, EC 2.4.2.7, 2.4.2.8, 2.4.2.22
   PRPP + Guanine => PPi + GMP  (cytosol)

20. Guanine aminohydrolase, EC 3.5.4.3
   H2O + H+ + Guanine => NH3 + XAN  (cytosol)

21. Xanthosine:orthophosphate ribosyltransferase, EC 2.4.2.1
   Phosphate + H+ + Xanthosine <=> XAN + Ribose 1-phosphate  (cytosol)

22. Adenosine:orthophosphate ribosyltransferase, EC 2.4.2.1
   Phosphate + H+ + Adenosine <=> Adenine + Ribose 1-phosphate  (cytosol)

23. Deoxyadenosine:orthophosphate ribosyltransferase, EC 2.4.2.1, 2.4.2.4
   Phosphate + H+ + Deoxyadenosine <=> Adenine + deoxyribose-1-phosphate  (cytosol)

24. Deoxyguanosine:orthophosphate ribosyltransferase, EC 2.4.2.1, 2.4.2.4
   Phosphate + H+ + Deoxyguanosine <=> Guanine + deoxyribose-1-phosphate  (cytosol)

25. Deoxyinosine:orthophosphate ribosyltransferase, EC 2.4.2.1, 2.4.2.4
   Phosphate + H+ + Deoxyinosine <=> HYXN + deoxyribose-1-phosphate  (cytosol)

26. Xanthosine-5'-phosphate:L-glutamine amido-ligase (AMP-forming), EC 6.3.5.2
   H2O + ATP + L-Glutamine + XMP => PPi + AMP + L-Glutamate + H+ + GMP  (cytosol)

27. Xanthosine 5'-phosphate phosphohydrolase, EC 3.1.3.5, 3.1.3.5
   H2O + XMP => Phosphate + H+ + Xanthosine  (cytosol)

28. IMP 1,2-hydrolase (decyclizing), EC 3.5.4.10
   H2O + IMP <=> FAICAR  (cytosol)

29. IMP:L-aspartate ligase (GDP-forming), EC 6.3.4.4
   GTP + L-Aspartate + IMP <=> Phosphate + GDP + 2 H+ + Adenylosuccinate  (cytosol)

30. N6-(1,2-Dicarboxyethyl)AMP AMP-lyase, EC 4.3.2.2
   Adenylosuccinate <=> AMP + Fumarate  (cytosol)

31. 1-(5'-Phosphoribosyl)-5-amino-4-(N-succinocarboxamide)-imidazole, EC 4.3.2.2
   SAICAR <=> Fumarate + AICAR  (cytosol)

32. 10-Formyltetrahydrofolate:5'-phosphoribosyl-5-amino-4-, EC 2.1.2.3
   10-Formyltetrahydrofolate + AICAR => Tetrahydrofolate + FAICAR  (cytosol)

33. Adenosine 5'-monophosphate phosphohydrolase, EC 3.1.3.5, 3.1.3.5
   H2O + AMP => Phosphate + H+ + Adenosine  (cytosol)

34. Adenosine aminohydrolase, EC 3.5.4.4
   H2O + H+ + Adenosine => NH3 + Inosine  (cytosol)

35. P1,P4-Bis(5'-adenosyl) tetraphosphate nucleotidohydrolase, EC 3.6.1.17
   H2O + AppppA => ATP + AMP  (cytosol)

36. Guanosine 5'-triphosphate pyrophosphohydrolase, EC 3.6.1.8, 3.6.1.19
   H2O + GTP => PPi + GMP  (cytosol)

37. ATP:GTP 3'-pyrophosphotransferase, EC 2.7.6.5
   ATP + GTP => AMP + Guanosine 5'-triphosphate,3'-diphosphate  (cytosol)

38. Guanosine 3'-diphosphate 5'-triphosphate 5'-phosphohydrolase, EC 3.6.1.11, 3.6.1.40
   H2O + Guanosine 5'-triphosphate,3'-diphosphate => Phosphate + H+ + Guanosine 3',5'-bis(diphosphate)  (cytosol)

39. GTP:pyruvate O2-phosphotransferase, EC 2.7.1.40
   GDP + Phosphoenolpyruvate => Pyruvate + GTP  (cytosol)

40. GTP pyrophosphate-lyase (cyclizing), EC 4.6.1.1, 4.6.1.2
   GTP => PPi + cGMP  (cytosol)

41. ATP:sulfate adenylyltransferase, EC 2.7.7.4
   ATP + Sulfate + H+ => PPi + APS  (cytosol)

42. ATP:adenylylsulfate 3'-phosphotransferase, EC 2.7.1.25
   ATP + APS => ADP + 3-phosphoadenylylsulfate  (cytosol)

43. Inosine 5'-triphosphate pyrophosphohydrolase, EC 3.6.1.8, 3.6.1.19
   H2O + ITP => PPi + IMP  (cytosol)

44. ADPribose ribophosphohydrolase, EC 3.6.1.13
   H2O + ADPribose => AMP + ribose-5-phosphate  (cytosol)

45. 5-Phosphoribosylamine:pyrophosphate phosphoribosyltransferase, EC 2.4.2.14
   H2O + L-Glutamine + PRPP => PPi + L-Glutamate + 5-Phosphoribosylamine  (cytosol)

46. 5-Phospho-D-ribosylamine:glycine ligase (ADP-forming), EC 6.3.4.13
   ATP + Glycine + 5-Phosphoribosylamine => ADP + Phosphate + H+ + GAR  (cytosol)

47. 10-Formyltetrahydrofolate:5'-phosphoribosylglycinamide, EC 2.1.2.2
   10-Formyltetrahydrofolate + GAR => H+ + Tetrahydrofolate + N-Formyl-GAR  (cytosol)

48. 5'-Phosphoribosylformylglycinamide:L-glutamine amido-ligase, EC 6.3.5.3
   H2O + ATP + L-Glutamine + N-Formyl-GAR => ADP + Phosphate + L-Glutamate + H+ + 5'-Phosphoribosylformylglycinamidine  (cytosol)

49. 2-(Formamido)-N1-(5-phosphoribosyl)acetamidine cyclo-ligase, EC 6.3.3.1
   ATP + 5'-Phosphoribosylformylglycinamidine <=> ADP + Phosphate + H+ + AIR  (cytosol)

50. P1,P4-Bis(5'-nucleosyl)-tetraphosphate nucleotidohydrolase, EC 3.6.1.17
   H2O + GppppG => GTP + GMP  (cytosol)

51. Deoxyadenosine aminohydrolase, EC 3.5.4.4
   H2O + H+ + Deoxyadenosine => NH3 + Deoxyinosine  (cytosol)

52. P1,P4-Bis(5'-nucleosyl)-tetraphosphate nucleotidohydrolase, EC 3.6.1.17
   H2O + XppppX => XMP + XTP  (cytosol)

53. XTP pyrophosphohydrolase, EC 3.6.1.19
   H2O + XTP => PPi + XMP  (cytosol)

54. 2'-Deoxyinosine-5'-triphosphate pyrophosphohydrolase, EC 3.6.1.19
   H2O + dITP => PPi + dIMP  (cytosol)

55. 2',3'-Cyclic AMP 3'-nucleotidohydrolase, EC 3.1.4.16
   H2O + 2',3'-Cyclic AMP => 3'-AMP  (cytosol)

56. 3'-Adenosine monophosphate phosphohydrolase, EC 3.1.3.6
   H2O + 3'-AMP => Phosphate + H+ + Adenosine  (cytosol)

57. 1-(5'-Phosphoribosyl)-5-amino-4-imidazolecarboxamide:pyrophosphate, EC 2.4.2.7
   PRPP + 5-Amino-4-imidazolecarboxyamide => PPi + AICAR  (cytosol)

58. 1-(5-Phosphoribosyl)-5-amino-4-carboxyimidazole:L-aspartate ligase, EC 6.3.2.6
   ATP + L-Aspartate + 5'-Phosphoribosyl-4-carboxy-5-aminoimidazole => ADP + Phosphate + 2 H+ + SAICAR  (cytosol)

59. 2',3'-Cyclic GMP 3'-nucleotidohydrolase, EC 3.1.4.16
   H2O + 2',3'-Cyclic GMP => Gp  (cytosol)

60. Guanosine 3'-phosphate phosphohydrolase, EC 3.1.3.6
   H2O + Gp => Phosphate + H+ + Guanosine  (cytosol)

61. 5-carboxyamino-1-(5-phospho-D-ribosyl)imidazole carboxymutase, EC 5.4.99.18
   5'-Phosphoribosyl-4-carboxy-5-aminoimidazole => H+ + 5-phosphoribosyl-5-carboxyaminoimidazole  (cytosol)

62. Ribonucleotide reductase: GTP, EC 1.17.4.2
   GTP + trdrd => H2O + dGTP + trdox  (cytosol)

63. 2'-Deoxyguanosine 5'-triphosphate pyrophosphohydrolase, EC 3.6.1.19
   H2O + dGTP => PPi + dGMP  (cytosol)

64. 2'-Deoxyguanosine 5'-monophosphate phosphohydrolase, EC 3.1.3.5, 3.1.3.5
   H2O + dGMP => Phosphate + H+ + Deoxyguanosine  (cytosol)

65. dGTP triphosphohydrolase, EC 3.1.5.1
   H+ + Deoxyguanosine + Triphosphate => H2O + dGTP  (cytosol)

66. ATP:(d)GMP phosphotransferase, EC 2.7.4.12, 2.7.4.8
   ATP + dGMP <=> ADP + dGDP  (cytosol)

67. dATP:pyruvate O2-phosphotransferase, EC 2.7.1.40
   Phosphoenolpyruvate + dGDP => Pyruvate + dGTP  (cytosol)

68. Urea amidohydrolase, EC 3.5.1.5
   H2O + 2 H+ + Urea => CO2 + 2 NH3  (cytosol)

69. (-)-Ureidoglycolate urea-lyase, EC 4.3.2.3
   Ureidoglycolate => Glyoxalate + Urea  (cytosol)

70. (S)-Ureidoglycolate:NAD+ oxidoreductase, EC 1.1.1.154
   NADH + H+ + Oxalurate => NAD + Ureidoglycolate  (cytosol)

71. (S)-Ureidoglycolate:NADP+ oxidoreductase, EC 1.1.1.154
   NADP + Ureidoglycolate <=> NADPH + H+ + Oxalurate  (cytosol)

Subsystem: Purine metabolism